Atrazine degradation in Lactiplantibacillus plantarum
Subsystem of Lactobacillus plantarum strain RI-189 (Tjmoutinho/Lactobacillus), a genome-scale metabolic model of Lactiplantibacillus plantarum. It holds 4 reactions and 3 genes.
The model file names no subsystems; reactions are grouped by the subsystem or pathway that their identifiers have in BiGG, VMH, KEGG or MetaCyc, so a group may be only a fragment of its pathway.

- H2O + H+ + Cyromazine <-> NH3 + N-Cyclopropylammeline in the cytosol. rxn04779 (EC 3.5.4.-), encoded by 1590_._362_._peg_._2117.
- H2O + H+ + N-Cyclopropylammeline <-> NH3 + N-Cyclopropylammelide in the cytosol. rxn04780 (EC 3.5.4.-), encoded by 1590_._362_._peg_._2117.
- H2O + H+ + N-Cyclopropylammelide <-> Cyanuric acid + Cyclopropylamine in the cytosol. rxn04781 (EC 3.5.4.-), encoded by 1590_._362_._peg_._2117.
- H2O + Biuret <-> NH3 + Allophanate in the cytosol. biuret amidohydrolase (EC 3.5.1.84), encoded by 1590_._362_._peg_._1735 or 1590_._362_._peg_._2769.